Photosynthesis in an organism or community that the file does not name
Subsystem of Synechocystis-fame.v1 (cnapy-org/metabolic-pathway-maps), a genome-scale metabolic model of an organism or community that the file does not name. It holds 11 reactions.
The model file names no subsystems; reactions are grouped by the subsystem or pathway that their identifiers have in BiGG, VMH, KEGG or MetaCyc, so a group may be only a fragment of its pathway.

reaction | equation | compartment | EC | gene rule | PMID
Mehler reaction | H+ + 0.5 O2 + NADPH → H2O + NADP+ | cytosol | 1.6.3.2 | - | -
photosystem I (ferrocytochrome) | 2 Ferrocytochrome c6 [thylakoid lumen] + 2 Oxidized ferredoxin [cytosol] + 2 Photon [cytosol] → 2 Ferricytochrome c6 [thylakoid lumen] + 2 Reduced ferredoxin [cytosol] | several | - | - | -
ferredoxin---NADP+ reductase | H+ + NADP+ + 2 Reduced ferredoxin ⇌ NADPH + 2 Oxidized ferredoxin | cytosol | 1.18.1.2 | - | -
photosystem I (plastocyanin) | 2 Plastocyanin(Cu+) [thylakoid lumen] + 2 Oxidized ferredoxin [cytosol] + 2 Photon [cytosol] → 2 Plastocyanin(Cu2+) [thylakoid lumen] + 2 Reduced ferredoxin [cytosol] | several | - | - | -
Cyclic Electron Flow | 2 H+ [cytosol] + Plastoquinone [thylakoid lumen] + 2 Reduced ferredoxin [cytosol] → Plastoquinol [thylakoid lumen] + 2 Oxidized ferredoxin [cytosol] | several | - | - | -
cytochrome oxidase bd (plastocianine-8_ 2 protons) (lumen) | Plastoquinol + 0.5 O2 → Plastoquinone + H2O | thylakoid lumen | - | - | -
photosystem II | 2 H+ [cytosol] + Plastoquinone [thylakoid lumen] + H2O [thylakoid lumen] + 2 Photon [cytosol] → 2 H+ [thylakoid lumen] + Plastoquinol [thylakoid lumen] + 0.5 O2 [thylakoid lumen] | several | - | - | -
cytochrome b6/f complex | 2 H+ [cytosol] + Plastoquinol [thylakoid lumen] + 2 Plastocyanin(Cu2+) [thylakoid lumen] → 4 H+ [thylakoid lumen] + Plastoquinone [thylakoid lumen] + 2 Plastocyanin(Cu+) [thylakoid lumen] | several | - | - | -
cytochrome c oxidase, synechocystis (2 protons) | 4 H+ [cytosol] + 2 Plastocyanin(Cu+) [thylakoid lumen] + 0.5 O2 [thylakoid lumen] → 2 H+ [thylakoid lumen] + 2 Plastocyanin(Cu2+) [thylakoid lumen] + H2O [thylakoid lumen] | several | - | - | -
cytochrome b6/f complex | 2 H+ [cytosol] + 2 Ferricytochrome c6 [thylakoid lumen] + Plastoquinol [thylakoid lumen] → 4 H+ [thylakoid lumen] + 2 Ferrocytochrome c6 [thylakoid lumen] + Plastoquinone [thylakoid lumen] | several | - | - | -
cytochrome c oxidase, synechocystis (2 protons) | 4 H+ [cytosol] + 2 Ferrocytochrome c6 [thylakoid lumen] + 0.5 O2 [thylakoid lumen] → 2 H+ [thylakoid lumen] + 2 Ferricytochrome c6 [thylakoid lumen] + H2O [thylakoid lumen] | several | - | - | -